# Phosphatidylethanolamine Biosynthesis PE(16:0/22:5(4Z,7Z,10Z,13Z,16Z)) (SMP0082338, PW083356)

Organism: Bos taurus
Category: Metabolite Pathway / Metabolic
Propagated by homology from SMP0015167

## Description
Phosphatidylethanolamines (PE) are a class of phospholipids that incorporate a phosphoric acid headgroup into a diacylglycerol backbone. They are the second most abundant phospholipid in eukaryotic cell membranes, and contrary to phosphatidylcholine, it is concentrated with phosphatidylserine in the cell membrane's inner leaflet. In the visualization, all enzymes that are dark green in colour are membrane-localized. The first pathway synthesizes phosphatidylethanolamine from ethanolamine via the Kennedy pathway. First, the cytosol-localized enzyme choline/ethanolamine kinase catalyzes the conversion of choline into phosphocholine. Second, choline-phosphate cytidylyltransferase, localized to the endoplasmic reticulum membrane, catalyzes the conversion of phosphocholine to CDP-choline. Last, choline/ethanolaminephosphotransferase catalyzes phosphatidylcholine biosynthesis from CDP-choline. It requires either magnesium or manganese ions as cofactors. Phosphatidylethanolamine is also synthesized from phosphatidylserine at the mitochondrial inner membrane by phosphatidylserine decarboxylase. Phosphatidylserine, itself, is synthesized using a base-exchange reaction with phosphatidylcholine. This reaction is catalyzed by phosphatidylserine synthase which is located in the endoplasmic reticulum membrane.

## Proteins
Phosphatidylserine decarboxylase proenzyme, mitochondrial (PISD, Q58DH2); Ethanolamine-phosphate cytidylyltransferase (PCYT2, Q5EA75); Choline kinase alpha (CHKA, F1MI39); Phosphatidylserine synthase 1 (PTDSS1, Q2KHY9); Ethanolaminephosphotransferase 1 (SELENOI, Q17QM4)

## Metabolites
Adenosine diphosphate; Adenosine triphosphate; CDP-Ethanolamine; Carbon dioxide; Choline; Cytidine monophosphate; Cytidine triphosphate; DG(16:0/22:5(4Z,7Z,10Z,13Z,16Z)/0:0); Ethanolamine; Hydrogen Ion; L-Serine; O-Phosphoethanolamine; PC(16:0/22:5(4Z,7Z,10Z,13Z,16Z)); PE(16:0/22:5(4Z,7Z,10Z,13Z,16Z)); PS(16:0/22:5(4Z,7Z,10Z,13Z,16Z)); Pyrophosphate

## Steps
1. PC(16:0/22:5(4Z,7Z,10Z,13Z,16Z)) + L-Serine => Choline + PS(16:0/22:5(4Z,7Z,10Z,13Z,16Z)); enzyme: Phosphatidylserine synthase 1 (PTDSS1); EC 2.7.8.-
2. Transport: PS(16:0/22:5(4Z,7Z,10Z,13Z,16Z)) [Endoplasmic Reticulum Membrane] => PS(16:0/22:5(4Z,7Z,10Z,13Z,16Z)) [Mitochondrial Inner Membrane]
3. PS(16:0/22:5(4Z,7Z,10Z,13Z,16Z)) => PE(16:0/22:5(4Z,7Z,10Z,13Z,16Z)) + Carbon dioxide; enzyme: Phosphatidylserine decarboxylase proenzyme, mitochondrial (PISD)
4. Transport: PE(16:0/22:5(4Z,7Z,10Z,13Z,16Z)) [Endoplasmic Reticulum Membrane] => PE(16:0/22:5(4Z,7Z,10Z,13Z,16Z)) [Mitochondrial Inner Membrane]
5. Ethanolamine + Adenosine triphosphate => Adenosine diphosphate + Hydrogen Ion + O-Phosphoethanolamine; enzyme: Choline kinase alpha (CHKA); EC 2.7.1.82
6. Cytidine triphosphate + O-Phosphoethanolamine => CDP-Ethanolamine + Pyrophosphate; enzyme: Ethanolamine-phosphate cytidylyltransferase (PCYT2); EC 2.7.7.14
7. CDP-Ethanolamine + DG(16:0/22:5(4Z,7Z,10Z,13Z,16Z)/0:0) => Cytidine monophosphate + PE(16:0/22:5(4Z,7Z,10Z,13Z,16Z)); enzyme: Ethanolaminephosphotransferase 1 (SELENOI)

## Linked pathways
Phosphatidylcholine Biosynthesis via PC(16:0/22:5(4Z,7Z,10Z,13Z,16Z))

## References
PMID 19393038, PMID 16305752, PMID 6859873